B_fragilis_NCTC9343 (cumbof/muODE): N-acetylglucosamine degradation I
Organism: an organism or community that the file does not name
4 reactions and 3 genes.

reaction | equation | compartment | EC | gene rule | PMID
N-Acetyl-D-glucosamine-6-phosphate amidohydrolase | H2O + N-Acetyl-D-glucosamine 6-phosphate -> Acetate + D-Glucosamine phosphate | cytosol | 3.5.1.25 | NC_003228_3_2687 or NC_003228_3_2883 | -
N-Acetyl-D-galactosamine 6-phosphate amidohydrolase | H2O + N-Acetyl-D-galactosamine 6-phosphate <-> Acetate + D-Galactosamine 6-phosphate | cytosol | 3.5.1.25 | NC_003228_3_2687 or NC_003228_3_2883 | -
D-glucosamine-6-phosphate aminohydrolase (ketol isomerizing) | H2O + D-Glucosamine phosphate -> NH3 + D-fructose-6-phosphate | cytosol | 3.5.99.6 | NC_003228_3_862 | -
D-glucosamine-6-phosphate aminohydrolase (ketol isomerizing) | H2O + D-Glucosamine phosphate -> NH3 + 6-O-phosphonato-beta-D-fructofuranose | cytosol | 3.5.99.6 | NC_003228_3_862 | -